sucrose synthesis, gluconeogenesis, glycolysis in Arabidopsis thaliana
Subsystem of Arnold2014_fum2_Cold_Loopless (HAHerrmann/FluxSamplingCol0Fum2), a genome-scale metabolic model of Arabidopsis thaliana. It holds 3 reactions and 10 genes.

1. TP isomerase (TPI_c), EC 5.3.1.1
   Glyceraldehyde 3-phosphate => Dihydroxyacetone phosphate  (cytosol)
   Genes: 2*(TPI or TIM) Closed in the default model.

2. FBP aldolase (FBPA_c), EC 4.1.2.13
   Glyceraldehyde 3-phosphate + Dihydroxyacetone phosphate => Fructose 1,6-bisphosphate  (cytosol)
   Genes: 4*(FBA7 or FBA5 or FBA8 or FBA6 or FBA4) Closed in the default model.

3. FBPase_c, EC 3.1.3.11
   H2O, water + Fructose 1,6-bisphosphate => Orthophosphate + Fructose 6-phosphate  (cytosol)
   Genes: 4*(FBP) Closed in the default model.